# Quorum sensing - Wolbachia endosymbiont of Drosophila aff. chauvacae BK-2020
KEGG pathway wedc02024
Organism: Wolbachia endosymbiont of Drosophila aff. chauvacae BK-2020 (Prokaryotes > Bacteria > Alphaproteobacteria > Wolbachia)
The steps and any description are KEGG's general ones. This genome's genes are matched to them by orthology.
Class: Cellular Processes > Cellular community - prokaryotes

Quorum sensing (QS) is a regulatory system that allows bacteria to share information about cell density and adjust gene expression accordingly. All QS bacteria produce and release chemical signal molecules called autoinducers (AIs) that increase in concentration as a function of cell density. The most commonly studied AIs belong to one of the following three categories: acylated homoserine lactones, also referred to as AI-1, used by Gram-negative bacteria; peptide signals, used by Gram-positive bacteria; and AI-2, used by both Gram-negative and Gram-positive bacteria. QS can be divided into at least 4 steps: production of AIs by the bacterial cell; release of AIs, either actively or passively, into the surrounding environment; recognition of AIs by specific receptors; and leading to changes in gene regulation once they exceed a threshold concentration. The processes controlled by QS include virulence, competence, conjugation, antibiotic production, motility, sporulation, and biofilm formation.

[Genes]
* R0F62_00795: GTP cyclohydrolase II [K01497; EC 3.5.4.25]
* ribD (R0F62_03890): bifunctional diaminohydroxyphosphoribosylaminopyrimidine deaminase/5-amino-6-(5-phosphoribosylamino)uracil reductase RibD [K11752; EC 3.5.4.26, 1.1.1.193]
* yidC (R0F62_06190): membrane protein insertase YidC [K03217]
* secE (R0F62_00725): preprotein translocase subunit SecE [K03073]
* secG (R0F62_05500): preprotein translocase subunit SecG [K03075]
* secY (R0F62_05075): preprotein translocase subunit SecY [K03076]
* yajC (R0F62_05760): preprotein translocase subunit YajC [K03210]
* secA (R0F62_05830): preprotein translocase subunit SecA [K03070; EC 7.4.2.8]
* ftsY (R0F62_03025): signal recognition particle-docking protein FtsY [K03110]
* secB (R0F62_00330): protein-export chaperone SecB [K03071]
* ffh (R0F62_02025): signal recognition particle protein [K03106; EC 3.6.5.4]
